Lipopolysaccharide biosynthesis in Achromobacter xylosoxidans
Subsystem of 85698.0 (lanl/friendlyNets), a genome-scale metabolic model of Achromobacter xylosoxidans. It holds 19 reactions and 20 genes.
The model file names no subsystems; reactions are grouped by the subsystem or pathway that their identifiers have in BiGG, VMH, KEGG or MetaCyc, so a group may be only a fragment of its pathway.

reaction | equation | compartment | EC | gene rule | PMID
phosphoenolpyruvate:D-arabinose-5-phosphate C-(1-carboxyvinyl)transferase (phosphate-hydrolysing, 2-carboxy-2-oxoethyl-forming) | H2O + Phosphoenolpyruvate + D-Arabinose5-phosphate => 3-Deoxy-D-manno-octulosonate8-phosphate + Phosphate | cytosol | 2.5.1.55, 4.1.2.16 | kdsA [WP_006386201.1] | -
3-Deoxy-D-manno-octulosonate-8-phosphate 8-phosphohydrolase | H2O + 3-Deoxy-D-manno-octulosonate8-phosphate => KDO + Phosphate | cytosol | 3.1.3.45 | I6I48_RS02590 [WP_006389886.1] | -
CTP:3-deoxy-D-manno-octulosonate cytidylyltransferase | CTP + KDO => CMP-KDO + PPi + H+ | cytosol | 2.7.7.38 | kdsB [WP_006384002.1] | -
CMP-3-deoxy-D-manno-oct-2-ulosonate:(KDO)-lipid IVA 3-deoxy-D-manno-oct-2-ulosonate transferase | KDO-lipid IV(A) + CMP-KDO <=> CMP + H+ + kdo2-lipid iva | cytosol | 2.4.99.13 | WP_006389732.1 | -
Endotoxin Synthesis (lauroyl transferase) | kdo2-lipid iva + Dodecanoyl-ACP => Lauroyl-KDO2-lipid IV(A) + ACP | cytosol | 2.3.1.-, 2.3.1.241 | WP_020925911.1 or I6I48_RS03135 [WP_006389764.1] | -
Endotoxin Synthesis (myristoyl transferase) | Lauroyl-KDO2-lipid IV(A) + Myristoyl-ACP => kdo2-lipid a + ACP | cytosol | 2.3.1.- | - | -
CMP-3-deoxy-D-manno-oct-2-ulosonate:lipid IVA 3-deoxy-D-manno-oct-2-ulosonate transferase | CMP-KDO + Lipid IV(A) <=> CMP + H+ + KDO-lipid IV(A) | cytosol | 2.4.99.12 | WP_006389732.1 | -
ATP:(KDO)-lipid IVA 3-deoxy-alpha-D-manno-oct-2-ulopyranose 4-phosphotransferase | ATP + KDO-lipid IV(A) => 4-O-Phospho-alpha-Kdo-(2->6)-lipid IVA + ADP + H+ | cytosol | 2.7.1.166 | WP_038503137.1 | -
(R)-3-Hydroxytetradecanoly-[acyl-carrier-protein]:UDP-N-acetyl-glucosamine 3-O-(3-hydroxytetradecanoyl)transferase | UDP-N-acetylglucosamine + H+ + HMA => UDP-3-O-(beta-hydroxymyristoyl)-N-acetylglucosamine + ACP | cytosol | 2.3.1.129 | I6I48_RS16795 [WP_006384538.1] or acpP [WP_005012191.1] or I6I48_RS12590 [WP_006384428.1] or I6I48_RS16790 [WP_006384537.1] or lpxA [WP_006385189.1] | -
UDP-3-O-[(3R)-3-hydroxymyristoyl]-N-acetylglucosamine amidohydrolase | UDP-3-O-(beta-hydroxymyristoyl)-N-acetylglucosamine + H2O <=> Acetate + UDP-3-O-(beta-hydroxymyristoyl)-D-glucosamine | cytosol | 3.5.1.108 | lpxC [WP_006388787.1] | -
(3R)-3-hydroxymyristoyl-[acyl-carrier protein]:UDP-3-O-[(3R)-3-hydroxymyristoyl]-alpha-D-glucosamine N-acetyltransferase | UDP-3-O-(beta-hydroxymyristoyl)-D-glucosamine + HMA => UDP-2,3-bis(3-hydroxytetradecanoyl)glucosamine + ACP | cytosol | 2.3.1.191 | WP_024068648.1 | -
UDP-2,3-bis(3-hydroxytetradecanoyl)glucosamine:2,3-bis-(3-hydroxytetradecanoyl)-alpha-D-glucosaminyl-1-phosphate 2,3-bis(3-hydroxytetradecanoyl)-glucosaminyltransferase | UDP-2,3-bis(3-hydroxytetradecanoyl)glucosamine + Lipid X <=> UDP + Lipid A disaccharide | cytosol | 2.4.1.182 | lpxB [WP_020927377.1] | -
ATP:2,3,2',3'-tetrakis(3-hydroxytetradecanoyl)-D-glucosaminyl-beta-D-1,6-glucosaminyl-alpha-phosphate 4-O'-phosphotransferase | Lipid A disaccharide + ATP => Lipid IV(A) + ADP + H+ | cytosol | 2.7.1.130 | WP_024069537.1 | -
UDP-2,3-bis[(3R)-3-hydroxymyristoyl]-alpha-D-glucosamine 2,3-bis[(3R)-3-hydroxymyristoyl]-beta-D-glucosaminyl 1-phosphate phosphohydrolase | H2O + UDP-2,3-bis(3-hydroxytetradecanoyl)glucosamine => 2 H+ + UMP + Lipid X | cytosol | 3.6.1.54 | I6I48_RS27795 [WP_006386550.1] | -
D-glycero-beta-D-manno-heptose-7-phosphate aldose-ketose-isomerase | Sedoheptulose7-phosphate => D-Glycero-D-manno-heptose7-phosphate | cytosol | 5.3.1.28 | - | -
ATP:D-glycero-beta-D-manno-heptose 7-phosphate 1-phosphotransferase | D-Glycero-D-manno-heptose7-phosphate + ATP => D-Glycero-D-manno-heptose1-7-bisphosphate + ADP + H+ | cytosol | 2.7.1.167 | WP_104414022.1 or I6I48_RS06745 [WP_006386868.1] or WP_104414022.1 or I6I48_RS06745 [WP_006386868.1] | -
D-glycero-beta-D-manno-heptose 1,7-bisphosphate 7-phosphohydrolase | H2O + D-Glycero-D-manno-heptose1-7-bisphosphate => Phosphate + D-Glycero-D-manno-heptose1-phosphate | cytosol | 3.1.3.82 | - | -
ATP:D-glycero-beta-D-manno-heptose 1-phosphate adenylyltransferase | D-Glycero-D-manno-heptose1-phosphate + ATP => ADP-D-glycero-D-manno-heptose + PPi | cytosol | 2.7.7.70 | WP_104414022.1 or I6I48_RS06745 [WP_006386868.1] or WP_104414022.1 or I6I48_RS06745 [WP_006386868.1] | -
ADP-D-glycero-D-manno-heptose 6-epimerase | ADP-D-glycero-D-manno-heptose <=> ADP-L-glycero-D-manno-heptose | cytosol | 5.1.3.20 | rfaD [WP_006388267.1] | -